Organism: Homo sapiens
Category: Metabolic

Description
A triglyceride (TG, triacylglycerol, TAG, or triacylglyceride) is an ester derived from glycerol and three fatty acids. Triglycerides are the main constituents of body fat in humans and other animals, as well as vegetable fat. They are also present in the blood to enable the bidirectional transference of adipose fat and blood glucose from the liver, and are a major component of human skin oils. (Wikipedia) De novo biosynthesis of triglycerides is also known as the phosphatidic acid pathway, and it is mainly associated with the liver and adipose tissue. All membrane-localized enzymes are coloured dark green in the image. First, dihydroxyacetone phosphate (or glycerone phosphate) from glycolysis is used by the cytosolic enzyme glycerol-3-phosphate dehydrogenase [NAD(+)] to synthesize sn-glycerol 3-phosphate. Second, the mitochondrial outer membrane enzyme glycerol-3-phosphate acyltransferase esterifies an acyl-group to the sn-1 position of sn-glycerol 3-phosphate to form 1-acyl-sn-glycerol 3-phosphate (lysophosphatidic acid or LPA). The next three steps are localized to the endoplasmic reticulum membrane. The enzyme 1-acyl-sn-glycerol-3-phosphate acyltransferase converts LPA into phosphatidic acid (1,2-diacyl-sn-glycerol 3-phosphate) by esterifying an acyl-group to the sn-2 position of the glycerol backbone. Next, magnesium-dependent phosphatidate phosphatase catalyzes the conversion of phosphatidic acid into diacylglycerol. Last, the enzyme diacylglycerol O-acyltransferase synthesizes triacylglycerol from diacylglycerol and a fatty acyl-CoA.

Proteins
Glycerol-3-phosphate acyltransferase 1, mitochondrial (GPAM, Q9HCL2); Glycerol-3-phosphate dehydrogenase [NAD(+)], cytoplasmic (GPD1, P21695); 1-acyl-sn-glycerol-3-phosphate acyltransferase alpha (AGPAT1, Q99943); Diacylglycerol O-acyltransferase 1 (DGAT1, O75907); Phosphatidate phosphatase LPIN1 (LPIN1, Q14693)

Metabolites
Anteisotridecanoyl-CoA; Coenzyme A; DG(10:0/18:0/0:0); Decanoyl-CoA; Dihydroxyacetone phosphate; Glycerol 3-phosphate; Hydrogen Ion; LPA(10:0/0:0); NAD; NADH; PA(10:0/18:0); Phosphate; Stearoyl-CoA; TG(10:0/18:0/a-13:0); Water

Steps
1. NADH + Dihydroxyacetone phosphate + Hydrogen Ion => NAD + Glycerol 3-phosphate; enzyme: Glycerol-3-phosphate dehydrogenase [NAD(+)], cytoplasmic (GPD1)
2. Decanoyl-CoA + Glycerol 3-phosphate => Coenzyme A + LPA(10:0/0:0); enzyme: Glycerol-3-phosphate acyltransferase 1, mitochondrial (GPAM)
3. Stearoyl-CoA + LPA(10:0/0:0) => Coenzyme A + PA(10:0/18:0); enzyme: 1-acyl-sn-glycerol-3-phosphate acyltransferase alpha (AGPAT1)
4. Water + PA(10:0/18:0) => DG(10:0/18:0/0:0) + Phosphate; enzyme: Phosphatidate phosphatase LPIN1 (LPIN1)
5. Anteisotridecanoyl-CoA + DG(10:0/18:0/0:0) => Coenzyme A + TG(10:0/18:0/a-13:0); enzyme: Diacylglycerol O-acyltransferase 1 (DGAT1)

Linked pathways
Glycolysis via Dihydroxyacetone phosphate

References
PMID 18238778, PMID 21873652, PMID 16214399, PMID 8944226, PMID 24549054, PMID 7772607, PMID 14702039, PMID 17974005

Pathway: De Novo Triacylglycerol Biosynthesis TG(10:0/18:0/a-13:0) (SMP0031820, PW032719)